Vitamin B6 metabolism - Helicobacter pylori oki422
KEGG pathway hpyf00750
Organism: Helicobacter pylori oki422 (Prokaryotes > Bacteria > Campylobacterota > Helicobacter)
Genes are placed on KEGG's reference pathway by orthology. The organism may not use every step.
Class: Metabolism > Metabolism of cofactors and vitamins

[Reactions]
  O-Phospho-4-hydroxy-L-threonine => 2-Amino-3-oxo-4-phosphonooxybutyrate. O-Phospho-4-hydroxy-L-threonine + NAD+ <=> 2-Amino-3-oxo-4-phosphonooxybutyrate + NADH + H+ (R05681, EC 1.1.1.262). Catalysed by 4-hydroxythreonine-4-phosphate dehydrogenase: pdxA (HPOKI422_08160).
  2-Amino-3-oxo-4-phosphonooxybutyrate => 3-Amino-2-oxopropyl phosphate. 2-Amino-3-oxo-4-phosphonooxybutyrate <=> 3-Amino-2-oxopropyl phosphate + CO2 (R07406, EC 1.1.1.262). Catalysed by 4-hydroxythreonine-4-phosphate dehydrogenase: pdxA.
  3-Amino-2-oxopropyl phosphate => Pyridoxine phosphate. 3-Amino-2-oxopropyl phosphate + 1-Deoxy-D-xylulose 5-phosphate <=> Pyridoxine phosphate + Orthophosphate + 2 H2O (R05838, EC 2.6.99.2). Catalysed by pyridoxine 5-phosphate synthase: HPOKI422_08155.
  O-Phospho-4-hydroxy-L-threonine => 4-Hydroxy-L-threonine. O-Phospho-4-hydroxy-L-threonine + H2O <=> 4-Hydroxy-L-threonine + Orthophosphate (R05086, EC 4.2.3.1). Catalysed by threonine synthase: HPOKI422_00785.
